One subsystem of AGORA2 Salmonella enterica subsp salamae str 3588 07, a genome-scale metabolic model of Salmonella enterica subsp salamae str 3588 07, version 2.01: 8 reactions and 20 genes.

1. N-acetylglutamate synthase, EC 2.3.1.1
   Acetyl-CoA + L-glutamate → N-acetyl-L-glutamate(2-) + CoA + H+  (cytosol)
   Genes: 1078775.3.3262_1.peg

2. Acetylornithine deacetylase, reversible, EC 3.5.1.14, 3.5.1.16
   N(2)-acetyl-L-ornithine + H2O ⇌ Acetate + Ornithine  (cytosol)
   Genes: 1078775.3.2666_8.peg or 1078775.3.3468_14.peg or 1078775.3.4957_10.peg

3. Glycine Amidinotransferase, Cytosolic, EC 2.1.4.1
   L-arginine + Glycine ⇌ guanidinoacetic acid + Ornithine  (cytosol)
   Genes: SASAL_RS18345 or WP_000130176.1 or SASAL_RS10380 or SASAL_RS07665

4. ornithine carbamoyltransferase, EC 2.1.3.3
   Carbamoyl phosphate + Ornithine ⇌ L-citrulline + H+ + phosphate  (cytosol)
   Genes: 1078775.3.1691_21.peg or 1078775.3.1695_21.peg

5. Ornithine Decarboxylase, EC 4.1.1.17
   H+ + Ornithine → CO2 + Putrescine  (cytosol)
   Genes: (WP_001292412.1 or WP_000839741.1 or SASAL_RS15800 or SASAL_RS03900) or (SASAL_RS16325 or WP_000056593.1 or WP_000132303.1 or SASAL_RS18965)

6. Spermidine Synthase, EC 2.5.1.16
   S-Adenosylmethioninamine + Putrescine → 5-Methylthioadenosine + H+ + Spermidine  (cytosol)
   Genes: SASAL_RS06880

7. N-acetyl-g-glutamyl-phosphate reductase, EC 1.2.1.38
   2-acetamido-5-oxopentanoate + NADP+ + phosphate ⇌ N-acetyl-L-gamma-glutamyl phosphate(3-) + H+ + NADPH  (cytosol)
   Genes: 1078775.3.2040_5.peg

8. L-Glutamate 5-Semialdehyde Dehydratase (Spontaneous)
   L-Glutamate 5-semialdehyde → 1-Pyrroline-5-carboxylate + H2O + H+  (cytosol)

Subsystem: Urea cycle